One subsystem of 729.347 (emmamglass/Bacterial_Pathogens_GENRE_Database), a genome-scale metabolic model of Parahaemophilus parainfluenzae: 11 reactions and 25 genes.
The model file names no subsystems; reactions are grouped by the subsystem or pathway that their identifiers have in BiGG, VMH, KEGG or MetaCyc, so a group may be only a fragment of its pathway.
Identifiers like gbm:Gbem_1629 are KEGG genes, often of other species, which seem to stand in for this genome's matching genes.

1. ATP:selenate adenylyltransferase, EC 2.7.7.4
   Selenate + ATP ⇌ Adenylylselenate + PPi  (cytosol)
   Genes: gbm:Gbem_1629 or nio:NITINOP_1277 or pla:Plav_3064 or mph:MLP_23340 or alus:STSP2_00020 or vta:A2771 or rpe:RPE_1761

2. CHLREDRAFT_179884 aminotransferase-like protein [SP:A8JGE3_CHLRE], EC 4.4.1.16
   Selenocysteine + AH2 ⇌ Selenide + L-Alanine + A  (cytosol)
   Genes: thap:FNC98_09345 or gai:IMCC3135_28700

3. Hydrogen selenide:NADP+ oxidoreductase, EC 1.8.1.-, 1.8.1.9
   Selenite + 3 NADPH + 4 H+ ⇌ 3 H2O + 3 NADP + Selenide  (cytosol)
   Genes: halr:EFA46_010485 or sali:L593_11230 or hpr:PARA_12780 or goq:ACH46_10195

4. Selenide,Water Dikinase, EC 2.7.9.3
   H2O + ATP + Selenide ⇌ Selenophosphate + Phosphate + AMP + H+  (cytosol)
   Genes: hpr:PARA_00030 or app:CAP2UW1_1594

5. Selenocysteine synthase, EC 2.9.1.1
   Selenophosphate + L-Seryl-tRNA(Sec) ⇌ L-Selenocysteinyl-tRNA(Sec) + Phosphate + 2 H+  (cytosol)
   Genes: hpr:PARA_04550

6. O-phosphorylhomoserine phosphate-lyase (adding selenocysteine), EC 2.5.1.48
   O-Phosphorylhomoserine + Selenocysteine ⇌ Phosphate + Selenocystathionine  (cytosol)
   Genes: hpr:PARA_12220

7. Selenocystathionine L-homocysteine-lyase (deaminating), EC 4.4.1.8
   Selenocystathionine + H2O ⇌ NH3 + Pyruvate + Selenohomocysteine  (cytosol)
   Genes: hpr:PARA_13240 or hiz:R2866_1292

8. 5-methyltetrahydropteroyltri-L-glutamate:L-selenohomocysteine Se-methyltransferase, EC 2.1.1.13, 2.1.1.14
   Selenohomocysteine + 5-Methyltetrahydropteroyltri-L-glutamate ⇌ Selenomethionine + Tetrahydropteroyltri-L-glutamate  (cytosol)
   Genes: hpr:PARA_16260 or hpr:PARA_18240 or daa:AKL17_2636 or hpr:PARA_09720

9. Selenomethionine:tRNAMet ligase (AMP-forming), EC 6.1.1.10
   ATP + 2 H+ + Selenomethionine + tRNA(Met) ⇌ Selenomethionyl-tRNA(Met) + PPi + AMP  (cytosol)
   Genes: hpr:PARA_15430

10. Selenomethionine methanethiol-lyase (deaminating), EC 4.4.1.1, 4.4.1.11
   Selenomethionine + H2O ⇌ Methaneselenol + NH3 + 2-Oxobutyrate  (cytosol)
   Genes: cbi:CLJ_B0032

11. methaneselenol:NADP+ oxidoreductase, EC 1.8.1.9
   Methylselenic acid + 2 NADPH + 3 H+ ⇌ Methaneselenol + 2 H2O + 2 NADP  (cytosol)
   Genes: halr:EFA46_010485 or sali:L593_11230 or hpr:PARA_12780 or goq:ACH46_10195

Subsystem: Selenocompound metabolism